Geobacillus_kaustophilus_HTA426_SEED_model (yw595/SEED): genome-scale metabolic model of Geobacillus kaustophilus HTA426
File Seed235909.3.xml in the GitHub repository yw595/SEED.

The model has 1295 reactions, 1227 metabolites and 942 genes. Metabolites by compartment: cytosol 1022, extracellular 205.

Subsystems (reactions, genes):
- Reactions with no subsystem: 614, 396
- Exchange and demand reactions: 103, 0
- Fatty Acid Biosynthesis FASII: 40, 19
- pyrimidine conversions: 31, 20
- Coenzyme B12 biosynthesis: 25, 15
- Methionine Biosynthesis: 23, 18
- Purine conversions: 23, 16
- TCA Cycle: 16, 18
- Branched-Chain Amino Acid Biosynthesis: 15, 12
- Heme and Siroheme Biosynthesis: 13, 15
- Folate Biosynthesis: 12, 10
- De Novo Purine Biosynthesis: 11, 13
- Mevalonate Branch of Isoprenoid Biosynthesis: 10, 8
- Leucine Degradation and HMG-CoA Metabolism: 10, 18
- Coenzyme A Biosynthesis: 10, 10
- NAD and NADP cofactor biosynthesis global: 9, 9
- Histidine Biosynthesis: 9, 10
- Inositol catabolism: 9, 9
- Tryptophan synthesis: 9, 8
- Arginine Biosynthesis: 8, 7
- Isoleucine degradation: 8, 36
- Riboflavin, FMN and FAD metabolism: 8, 5
- Glutamine, Glutamate, Aspartate and Asparagine Biosynthesis: 8, 13
- n-Phenylalkanoic acid degradation: 8, 18
- Formaldehyde assimilation: Ribulose monophosphate pathway: 8, 7
- Thiamin biosynthesis: 8, 9
- Methionine Salvage: 7, 7
- Common Pathway For Synthesis of Aromatic Compounds (DAHP synthase to chorismate): 7, 7
- Valine degradation: 7, 25
- Lysine Biosynthesis DAP Pathway: 7, 9
- Menaquinone and Phylloquinone Biosynthesis: 7, 8
- Sialic Acid Metabolism: 6, 6
- Glycolysis and Gluconeogenesis: 6, 6
- Pterin biosynthesis: 6, 3
- Glycerol and Glycerol-3-phosphate Uptake and Utilization: 6, 5
- Cobalamin synthesis: 6, 7
- Deoxyribose and Deoxynucleoside Catabolism: 6, 6
- Pentose phosphate pathway: 5, 4
- Inorganic Sulfur Assimilation: 5, 5
- Polyamine Metabolism: 5, 8
- Isoprenoid Biosynthesis: 5, 3
- Pyruvate metabolism I: anaplerotic reactions, PEP: 5, 6
- Butanol Biosynthesis: 4, 22
- Pyruvate metabolism II: acetyl-CoA, acetogenesis from pyruvate: 4, 12
- Proline Synthesis: 4, 4
- Glycolate, glyoxylate interconversions: 4, 1
- Mannose Metabolism: 4, 6
- Phenylalanine and Tyrosine Branches from Chorismate: 4, 2
- Pyruvate Alanine Serine Interconversions: 4, 6
- Biotin biosynthesis: 4, 4
- Histidine Degradation: 4, 4
- Pyrimidine utilization: 4, 2
- Threonine and Homoserine Biosynthesis: 4, 6
- MLST: 4, 3
- Acetyl-CoA fermentation to Butyrate: 3, 3
- Sucrose utilization: 3, 2
- Pyridoxin (Vitamin B6) Biosynthesis: 3, 4
- Arginine and Ornithine Degradation: 3, 4
- Beta-Glucoside Metabolism: 3, 4
- Sucrose Metabolism: 3, 3
- Proline, 4-hydroxyproline uptake and utilization: 3, 4
- Ubiquinone Biosynthesis: 3, 6
- Aromatic amino acid degradation: 3, 3
- Glycerolipid and Glycerophospholipid Metabolism in Bacteria: 3, 15
- Macromolecule biosynthesis: 3, 117
- Fermentations: Mixed acid: 2, 9
- CMP-N-acetylneuraminate Biosynthesis: 2, 3
- Maltose and Maltodextrin Utilization: 2, 3
- Serine Biosynthesis: 2, 3
- L-Arabinose utilization: 2, 2
- Methylcitrate cycle: 2, 1
- Glycine cleavage system: 2, 4
- Protection from Reactive Oxygen Species: 2, 4
- D-Galacturonate Utilization: 2, 2
- Glyoxylate bypass: 2, 2
- Lactose and Galactose Uptake and Utilization: 2, 2
- Choline and Betaine Uptake and Betaine Biosynthesis: 2, 1
- Chorismate Synthesis: 2, 3
- Propionyl-CoA to Succinyl-CoA Module: 2, 4
- Alanine biosynthesis: 2, 2
- D-ribose utilization: 2, 3
- One-carbon metabolism by tetrahydropterines: 2, 2
- Trehalose Uptake and Utilization: 2, 2
- Ribitol, Xylitol, Arabitol, Mannitol and Sorbitol utilization: 1, 1
- Entner-Doudoroff Pathway: 1, 1
- Methicillin resistance in Staphylococci: 1, 1
- Xylose utilization: 1, 1
- Mannitol Utilization: 1, 1
- Siderophore enterobactin biosynthesis and ferric enterbactin transport: 1, 1
- Lysine degradation: 1, 1
- D-Tagatose and Galactitol Utilization: 1, 2
- Fructose utilization: 1, 1
- LOS core oligosaccharide biosynthesis: 1, 1
- Protein Acetylation and Deacetylation in Bacteria: 1, 1
- Di-Inositol-Phosphate biosynthesis: 1, 1
- Chitin and N-acetylglucosamine utilization: 1, 1
- Hexitol degradation: 1, 1
- Calvin-Benson cycle: 1, 1
- Lipid A-Ara4N pathway ( Polymyxin resistance ): 1, 3
- Glu-tRNA(Gln) transamidation: 1, 1
- tRNA modification Archaea Henri: 1, 1
- Methylglyoxal Metabolism: 1, 1
- Teichoic and lipoteichoic acids biosynthesis: 1, 1
- Threonine anaerobic catabolism gene cluster: 1, 1
- N-linked Glycosylation in Bacteria: 1, 3
- Fructooligosaccharides(FOS) and Raffinose Utilization: 1, 1
- Phenylalanine synthesis: 1, 1
- D-gluconate and ketogluconates metabolism: 1, 1
- Fermentations: Lactate: 1, 1
- L-ascorbate utilization (and related gene clusters): 1, 1
- Serine-glyoxylate cycle: 1, 1
- Propanediol utilization: 1, 1
- tRNA processing: 1, 5
- D-galactarate, D-glucarate and D-glycerate catabolism: 1, 2
- Terminal cytochrome C oxidases: 1, 4
- Transport of Nickel and Cobalt: 1, 7
- Glyoxylate Synthesis: 1, 1

Biomass reaction Biomass: 35.2379 H2O + 40.0531 ATP + 0.00874049 NAD + 0.00874049 NADP + 0.00874049 CoA + 0.00874049 FAD + 0.00874049 Pyridoxal phosphate + 0.00874049 S-Adenosyl-L-methionine + 0.303346 L-Glutamate + 0.00874049 Heme + 0.00874049 Mn2+ + 0.475734 Glycine + 0.00874049 Zn2+ + 0.310965 L-Alanine + 0.0655116 GTP + 0.376206 L-Lysine + 0.172388 L-Aspartate + 0.00874049 GSH + 0.00874049 Sulfate + 0.224771 L-Arginine + 0.0403616 CTP + 0.303346 L-Glutamine + 0.251915 L-Serine + 0.00874049 TPP + 0.00874049 Cu2+ + 0.13191 L-Methionine + 0.0436068 UTP + 0.00874049 Ca2+ + 0.0633359 L-Tryptophan + 0.20477 L-Phenylalanine + 0.129053 L-Tyrosine + 0.0661932 L-Cysteine + 0.00874049 Tetrahydrofolate + 0.00874049 Cl- + 0.403826 L-Leucine + 0.00946184 dATP + 0.00874049 Putrescine + 0.095242 L-Histidine + 0.18715 L-Proline + 0.172388 L-Asparagine + 0.00874049 Co2+ + 0.357634 L-Valine + 0.217152 L-Threonine + 0.00874049 Calomide + 0.00874049 10-Formyltetrahydrofolate + 0.00874049 K+ + 0.00874049 Riboflavin + 0.0102423 dGTP + 0.00874049 Mg_Mg + 0.00874049 Spermidine + 0.314298 L-Isoleucine + 0.00874049 5-Methyltetrahydrofolate + 0.0102423 dCTP + 0.00946184 TTP + 0.00874049 Siroheme + 0.00185936 Bactoprenyl diphosphate + 0.00874049 Fe2+ + 0.00874049 fe3 + 0.00185936 tcam + 0.00874049 ACP + 0.00874049 2-Demethylmenaquinone 8 + 0.00874049 Menaquinone 8 + 0.0116117 phosphatidylethanolamine dioctadecanoyl + 0.00874049 Ubiquinone-8 + 0.00185936 Peptidoglycan polymer (n subunits) + 0.00185936 glycerol teichoic acid (n=45), linked, unsubstituted + 0.00185936 glycerol teichoic acid (n=45), linked, D-ala substituted + 0.00185936 glycerol teichoic acid (n=45), linked, glucose substituted + 0.0116117 Diisoheptadecanoylphosphatidylethanolamine + 0.0116117 Dianteisoheptadecanoylphosphatidylethanolamine + 0.00185936 Stearoyllipoteichoic acid (n=24), linked, unsubstituted + 0.00185936 Isoheptadecanoyllipoteichoic acid (n=24), linked, unsubstituted + 0.00185936 Anteisoheptadecanoyllipoteichoic acid (n=24), linked, unsubstituted + 0.00185936 Stearoyllipoteichoic acid (n=24), linked, glucose substituted + 0.00185936 Isoheptadecanoyllipoteichoic acid (n=24), linked, glucose substituted + 0.00185936 Anteisoheptadecanoyllipoteichoic acid (n=24), linked, glucose substituted + 0.00185936 Stearoyllipoteichoic acid (n=24), linked, N-acetyl-D-glucosamine + 0.00185936 Isoheptadecanoyllipoteichoic acid (n=24), linked, N-acetyl-D-glucosamine + 0.00185936 Anteisoheptadecanoyllipoteichoic acid (n=24), linked, N-acetyl-D-glucosamine + 0.00185936 Stearoyllipoteichoic acid (n=24), linked, D-alanine substituted + 0.00185936 Isoheptadecanoyllipoteichoic acid (n=24), linked, D-alanine substituted + 0.00185936 Anteisoheptadecanoyllipoteichoic acid (n=24), linked, D-alanine substituted + 0.0116117 Stearoylcardiolipin (B. subtilis) + 0.0116117 Isoheptadecanoylcardiolipin (B. subtilis) + 0.0116117 Anteisoheptadecanoylcardiolipin (B. subtilis) + Protein biosynthesis + DNA replication + RNA transcription => 40 ADP + 39.9913 Phosphate + 0.163414 PPi + 40 H+ + 0.00874049 Dimethylbenzimidazole + 0.00874049 Cobinamide + Biomass + 0.00874049 apo-ACP + 0.00743743 Peptidoglycan polymer (n-1 subunits)